Pathway: Degradation of aromatic compounds - Shewanella dokdonensis
KEGG pathway sdk01220
Organism: Shewanella dokdonensis (Prokaryotes > Bacteria > other Gammaproteobacteria > Shewanella)
The steps and any description are KEGG's general ones. This genome's genes are matched to them by orthology.
Class: Pathway map

[Reactions]
- 2-Hydroxymuconate <=> gamma-Oxalocrotonate (R03966, EC 5.3.2.6). Catalysed by 4-oxalocrotonate tautomerase: pptA (KHX94_19105).
- 2-Hydroxy-5-methyl-cis,cis-muconate <=> 2-Oxo-5-methyl-cis-muconate (R05389, EC 5.3.2.6). Catalysed by 4-oxalocrotonate tautomerase: pptA.
- 4-Methylbenzyl alcohol => p-Tolualdehyde. 4-Methylbenzyl alcohol + NAD+ <=> p-Tolualdehyde + NADH + H+ (R05282, EC 1.1.1.90). Catalysed by aryl-alcohol dehydrogenase: KHX94_11370.
- 2-Methylbenzyl alcohol => 2-Methylbenzaldehyde. 2-Methylbenzyl alcohol + NAD+ <=> 2-Methylbenzaldehyde + NADH + H+ (R05348, EC 1.1.1.90). Catalysed by aryl-alcohol dehydrogenase: KHX94_11370.
- 3-Methylbenzyl alcohol => 3-Methylbenzaldehyde. 3-Methylbenzyl alcohol + NAD+ <=> 3-Methylbenzaldehyde + NADH + H+ (R05347, EC 1.1.1.90). Catalysed by aryl-alcohol dehydrogenase: KHX94_11370.
- 5-Carboxymethyl-2-hydroxymuconate <=> 5-Carboxy-2-oxohept-3-enedioate (R04379, EC 5.3.3.10). Catalysed by 5-carboxymethyl-2-hydroxymuconate isomerase: KHX94_17190.
- Benzyl alcohol => Benzaldehyde. Benzyl alcohol + NAD+ <=> Benzaldehyde + NADH + H+ (R01763, EC 1.1.1.90). Catalysed by aryl-alcohol dehydrogenase: KHX94_11370.
- Phenol => 4-Hydroxybenzoate. 4-Hydroxybenzoate <=> Phenol + CO2 (R01238, EC 4.1.1.61). Catalysed by flavin prenyltransferase: KHX94_05075.
- 1-Hydroxymethylnaphthalene => 1-Naphthaldehyde. 1-Hydroxymethylnaphthalene + NAD+ <=> 1-Naphthaldehyde + NADH + H+ (R06917, EC 1.1.1.1). Catalysed by alcohol dehydrogenase: yiaY (KHX94_04355).
- (2-Naphthyl)methanol => 2-Naphthaldehyde. (2-Naphthyl)methanol + NAD+ <=> 2-Naphthaldehyde + NADH + H+ (R06927, EC 1.1.1.1). Catalysed by alcohol dehydrogenase: yiaY.
